Lysine biosynthesis in an organism or community that the file does not name
Subsystem of 272563.120.PATRIC.KEGGprot.bhi (csbl/cdifficile_diet_interactions), a genome-scale metabolic model of an organism or community that the file does not name. It holds 12 reactions and 36 genes.
The model file names no subsystems; reactions are grouped by the subsystem or pathway that their identifiers have in BiGG, VMH, KEGG or MetaCyc, so a group may be only a fragment of its pathway.
The model names genes by KEGG entries, such as tli:Tlie_0019. These are probably homologs, not this organism's own genes.

1. N-Succinyl-LL-2,6-diaminoheptanedioate amidohydrolase (rxn01973_c), EC 3.5.1.18
   N-Succinyl-L-2,6-diaminopimelate + H2O ⇌ Succinate + LL-2,6-Diaminopimelate  (cytosol)
   Genes: tli:Tlie_0019 or puf:UFO1_1051 or lacy:A4V08_35160 or plx:CW734_04390 or pdc:CDIF630_02177 or pub:SAR11_0462 or pbut:DTO10_24865 or pdc:CDIF630_00257 or jeh:EJN90_09380 or cdf:CD630_02910

2. N6-Acetyl-LL-2,6-diaminoheptanedioate amidohydrolase (rxn01972_c), EC 3.5.1.47
   N-acetyl-LL-2,6-diaminopimelate + H2O ⇌ Acetate + LL-2,6-Diaminopimelate  (cytosol)
   Genes: mpz:Marpi_0578 or cdf:CD630_32210

3. DAPE (rxn27789_c), EC 5.1.1.7
   LL-2,6-Diaminopimelate ⇌ meso-2,6-Diaminopimelate  (cytosol)
   Genes: cdf:CD630_25900

4. DAP-decarboxylase (rxn27788_c), EC 4.1.1.20
   meso-2,6-Diaminopimelate + H+ → L-Lysine + CO2  (cytosol)
   Genes: cdf:CD630_20530 or caer:CSV91_01285 or cdf:CD630_18080

5. Udp-N-Acetylmuramoyl-L-Alanyl-D-Glutamate:(L)-Meso-2,6-Diaminoheptanedioate Gamma-Ligase (Adp-Forming) (rxn02011_c), EC 6.3.2.13
   ATP + meso-2,6-Diaminopimelate + UDP-N-acetylmuramoyl-L-alanyl-D-glutamate → UDP-N-acetylmuramoyl-L-alanyl-D-gamma-glutamyl-meso-2-6-diaminopimelate + ADP + Phosphate + H+  (cytosol)
   Genes: cdf:CD630_26640

6. UDP-N-acetylmuramoyl-L-alanyl-D-glutamyl-meso-2,6-diaminopimeloyl-D-alanyl-D-alanine synthetase (rxn13914_c), EC 6.3.2.10, 6.3.2.15
   Ala-Ala + UDP-N-acetylmuramoyl-L-alanyl-D-gamma-glutamyl-meso-2-6-diaminopimelate + ATP ⇌ UDP-N-acetylmuramoyl-L-alanyl-D-glutamyl-6-carboxy-L-lysyl-D-alanyl- D-alanine + ADP + Phosphate + H+  (cytosol)
   Genes: dsf:UWK_01734 or cdf:CD630_26550 or halk:CUU95_12670 or thu:AC731_011185

7. Homocitrate Synthase (rxn30391_c), EC 2.3.3.14, 4.1.3.21
   H2O + Acetyl-CoA + 2-Oxoglutarate → Homocitrate + CoA + H+  (cytosol)
   Genes: cdf:CD630_08320

8. 2-Aminoadipic Aminotransferase (rxn17384_c), EC 2.6.1.39
   L-2-Aminoadipate + 2-Oxoglutarate ⇌ 2-Oxoadipate + L-Glutamate  (cytosol)
   Genes: cck:Ccar_08480 or mas:Mahau_2250 or aoe:Clos_1183 or dgi:Desgi_0526 or cdf:CD630_36640 or pdc:CDIF630_02666 or pasa:BAOM_4979 or roc:HF520_02675 or dai:Desaci_2415 or cdrk:B9W14_12950

9. N-Succinyl-L-2,6-Diaminoheptanedioate:2-Oxoglutarate Amino-Transferase (rxn03087_c), EC 2.6.1.17
   2-Oxoglutarate + N-Succinyl-L-2,6-diaminopimelate ⇌ L-Glutamate + N-Succinyl-L-2-amino-6-oxopimelate  (cytosol)
   Genes: cdf:CD630_20310

10. Succinyl-Coa:2,3,4,5-Tetrahydropyridine-2,6-Dicarboxylate N-Succinyltransferase (rxn03031_c), EC 2.3.1.117
   tetrahydrodipicolinate + H2O + Succinyl-CoA ⇌ N-Succinyl-L-2-amino-6-oxopimelate + CoA  (cytosol)
   Genes: cdf:CD630_32270

11. (S)-2,3,4,5-tetrahydropyridine-2,6-dicarboxylate:NAD(P)+ oxidoreductase (rxn27816_c), EC 1.3.1.26
   NAD + tetrahydrodipicolinate ⇌ Dihydrodipicolinate + NADH + H+  (cytosol)
   Genes: cdf:CD630_32260 or cdf:CD630_32290

12. (S)-2,3,4,5-tetrahydropyridine-2,6-dicarboxylate:NAD(P)+ oxidoreductase (rxn27815_c), EC 1.3.1.26
   NADP + tetrahydrodipicolinate ⇌ NADPH + H+ + Dihydrodipicolinate  (cytosol)
   Genes: cdf:CD630_32260 or cdf:CD630_32290

Genes: tli:Tlie_0019, puf:UFO1_1051, lacy:A4V08_35160, plx:CW734_04390, pdc:CDIF630_02177, pub:SAR11_0462, pbut:DTO10_24865, pdc:CDIF630_00257, jeh:EJN90_09380, cdf:CD630_02910, mpz:Marpi_0578, cdf:CD630_32210, cdf:CD630_08320, cdf:CD630_20530, caer:CSV91_01285, cdf:CD630_18080, dsf:UWK_01734, cdf:CD630_26550, halk:CUU95_12670, thu:AC731_011185, cck:Ccar_08480, mas:Mahau_2250, aoe:Clos_1183, dgi:Desgi_0526, cdf:CD630_36640, pdc:CDIF630_02666, pasa:BAOM_4979, roc:HF520_02675, dai:Desaci_2415, cdrk:B9W14_12950, cdf:CD630_26640, cdf:CD630_32270, cdf:CD630_32260, cdf:CD630_32290, cdf:CD630_25900, cdf:CD630_20310